One subsystem of Universal-model-MNXref-all (YunliEricHsieh/IMIC), a genome-scale metabolic model of an organism or community that the file does not name: 9438 reactions (part 29 of 38).
The model file names no subsystems; reactions are grouped by the subsystem or pathway that their identifiers have in BiGG, VMH, KEGG or MetaCyc, so a group may be only a fragment of its pathway.

6857. MNXR174872_e
   H(+) [cytosol] + ADP [cytosol] + beta-D-glucosyl-(1->4)-beta-D-mannose [cytosol] + phosphate [cytosol] ⇌ ATP [cytosol] + H2O [cytosol] + beta-D-glucosyl-(1->4)-beta-D-mannose [extracellular space]

6858. MNXR178739_e
   beta-D-glucosyl-(1->4)-beta-D-mannose [cytosol] ⇌ beta-D-glucosyl-(1->4)-beta-D-mannose [extracellular space]

6859. MNXR178864_e
   H(+) [cytosol] + beta-D-glucosyl-(1->4)-beta-D-mannose [cytosol] ⇌ H(+) [extracellular space] + beta-D-glucosyl-(1->4)-beta-D-mannose [extracellular space]

6860. MNXR174875_e
   H(+) [cytosol] + ADP [cytosol] + 3-O-beta-D-galactopyranosyl-D-arabinose [cytosol] + phosphate [cytosol] ⇌ ATP [cytosol] + H2O [cytosol] + 3-O-beta-D-galactopyranosyl-D-arabinose [extracellular space]

6861. MNXR178749_e
   3-O-beta-D-galactopyranosyl-D-arabinose [cytosol] ⇌ 3-O-beta-D-galactopyranosyl-D-arabinose [extracellular space]

6862. MNXR178873_e
   H(+) [cytosol] + 3-O-beta-D-galactopyranosyl-D-arabinose [cytosol] ⇌ H(+) [extracellular space] + 3-O-beta-D-galactopyranosyl-D-arabinose [extracellular space]

6863. MNXR174877_e
   H(+) [cytosol] + ADP [cytosol] + sucralose [cytosol] + phosphate [cytosol] ⇌ ATP [cytosol] + H2O [cytosol] + sucralose [extracellular space]

6864. MNXR178751_e
   sucralose [cytosol] ⇌ sucralose [extracellular space]

6865. MNXR178874_e
   H(+) [cytosol] + sucralose [cytosol] ⇌ H(+) [extracellular space] + sucralose [extracellular space]

6866. MNXR174878_e
   H(+) [cytosol] + isomalt [cytosol] + ADP [cytosol] + phosphate [cytosol] ⇌ ATP [cytosol] + H2O [cytosol] + isomalt [extracellular space]

6867. MNXR178754_e
   isomalt [cytosol] ⇌ isomalt [extracellular space]

6868. MNXR178877_e
   H(+) [cytosol] + isomalt [cytosol] ⇌ H(+) [extracellular space] + isomalt [extracellular space]

6869. MNXR174879_e
   H(+) [cytosol] + ADP [cytosol] + alpha-D-Manp-(1->6)-alpha-D-Manp [cytosol] + phosphate [cytosol] ⇌ ATP [cytosol] + H2O [cytosol] + alpha-D-Manp-(1->6)-alpha-D-Manp [extracellular space]

6870. MNXR174880_e
   H(+) [cytosol] + ciceritol [cytosol] + ADP [cytosol] + phosphate [cytosol] ⇌ ATP [cytosol] + H2O [cytosol] + ciceritol [extracellular space]

6871. MNXR178756_e
   ciceritol [cytosol] ⇌ ciceritol [extracellular space]

6872. MNXR178879_e
   H(+) [cytosol] + ciceritol [cytosol] ⇌ H(+) [extracellular space] + ciceritol [extracellular space]

6873. MNXR174881_e
   H(+) [cytosol] + ADP [cytosol] + verbascose [cytosol] + phosphate [cytosol] ⇌ ATP [cytosol] + H2O [cytosol] + verbascose [extracellular space]

6874. MNXR178757_e
   verbascose [cytosol] ⇌ verbascose [extracellular space]

6875. MNXR178880_e
   H(+) [cytosol] + verbascose [cytosol] ⇌ H(+) [extracellular space] + verbascose [extracellular space]

6876. MNXR174882_e
   H(+) [cytosol] + ajugose [cytosol] + ADP [cytosol] + phosphate [cytosol] ⇌ ATP [cytosol] + H2O [cytosol] + ajugose [extracellular space]

6877. MNXR178758_e
   ajugose [cytosol] ⇌ ajugose [extracellular space]

6878. MNXR178881_e
   H(+) [cytosol] + ajugose [cytosol] ⇌ H(+) [extracellular space] + ajugose [extracellular space]

6879. MNXR174883_e
   H(+) [cytosol] + ADP [cytosol] + (2R,3R,4S,5S,6R)-6-[[(2S,3R,4S,5R,6R)-3,4,5-Trihydroxy-6-[[(2S,3R,4S,5R,6R)-3,4,5-trihydroxy-6-(hydroxymethyl)oxan-2-yl]oxymethyl]oxan-2-yl]oxymethyl]oxane-2,3,4,5-tetrol [cytosol] + phosphate [cytosol] ⇌ ATP [cytosol] + H2O [cytosol] + (2R,3R,4S,5S,6R)-6-[[(2S,3R,4S,5R,6R)-3,4,5-Trihydroxy-6-[[(2S,3R,4S,5R,6R)-3,4,5-trihydroxy-6-(hydroxymethyl)oxan-2-yl]oxymethyl]oxan-2-yl]oxymethyl]oxane-2,3,4,5-tetrol [extracellular space]

6880. MNXR178759_e
   (2R,3R,4S,5S,6R)-6-[[(2S,3R,4S,5R,6R)-3,4,5-Trihydroxy-6-[[(2S,3R,4S,5R,6R)-3,4,5-trihydroxy-6-(hydroxymethyl)oxan-2-yl]oxymethyl]oxan-2-yl]oxymethyl]oxane-2,3,4,5-tetrol [cytosol] ⇌ (2R,3R,4S,5S,6R)-6-[[(2S,3R,4S,5R,6R)-3,4,5-Trihydroxy-6-[[(2S,3R,4S,5R,6R)-3,4,5-trihydroxy-6-(hydroxymethyl)oxan-2-yl]oxymethyl]oxan-2-yl]oxymethyl]oxane-2,3,4,5-tetrol [extracellular space]

6881. MNXR178882_e
   H(+) [cytosol] + (2R,3R,4S,5S,6R)-6-[[(2S,3R,4S,5R,6R)-3,4,5-Trihydroxy-6-[[(2S,3R,4S,5R,6R)-3,4,5-trihydroxy-6-(hydroxymethyl)oxan-2-yl]oxymethyl]oxan-2-yl]oxymethyl]oxane-2,3,4,5-tetrol [cytosol] ⇌ H(+) [extracellular space] + (2R,3R,4S,5S,6R)-6-[[(2S,3R,4S,5R,6R)-3,4,5-Trihydroxy-6-[[(2S,3R,4S,5R,6R)-3,4,5-trihydroxy-6-(hydroxymethyl)oxan-2-yl]oxymethyl]oxan-2-yl]oxymethyl]oxane-2,3,4,5-tetrol [extracellular space]

6882. MNXR174884_e
   H(+) [cytosol] + fagopyritol B2 [cytosol] + ADP [cytosol] + phosphate [cytosol] ⇌ ATP [cytosol] + H2O [cytosol] + fagopyritol B2 [extracellular space]

6883. MNXR178760_e
   fagopyritol B2 [cytosol] ⇌ fagopyritol B2 [extracellular space]

6884. MNXR178883_e
   H(+) [cytosol] + fagopyritol B2 [cytosol] ⇌ H(+) [extracellular space] + fagopyritol B2 [extracellular space]

6885. MNXR174885_e
   H(+) [cytosol] + fagopyritol B3 [cytosol] + ADP [cytosol] + phosphate [cytosol] ⇌ ATP [cytosol] + H2O [cytosol] + fagopyritol B3 [extracellular space]

6886. MNXR178761_e
   fagopyritol B3 [cytosol] ⇌ fagopyritol B3 [extracellular space]

6887. MNXR178884_e
   H(+) [cytosol] + fagopyritol B3 [cytosol] ⇌ H(+) [extracellular space] + fagopyritol B3 [extracellular space]

6888. MNXR174886_e
   H(+) [cytosol] + ADP [cytosol] + fagopyritol A2 [cytosol] + phosphate [cytosol] ⇌ ATP [cytosol] + H2O [cytosol] + fagopyritol A2 [extracellular space]

6889. MNXR178762_e
   fagopyritol A2 [cytosol] ⇌ fagopyritol A2 [extracellular space]

6890. MNXR178885_e
   H(+) [cytosol] + fagopyritol A2 [cytosol] ⇌ H(+) [extracellular space] + fagopyritol A2 [extracellular space]

6891. MNXR174887_e
   H(+) [cytosol] + ADP [cytosol] + fagopyritol A3 [cytosol] + phosphate [cytosol] ⇌ ATP [cytosol] + H2O [cytosol] + fagopyritol A3 [extracellular space]

6892. MNXR178763_e
   fagopyritol A3 [cytosol] ⇌ fagopyritol A3 [extracellular space]

6893. MNXR178886_e
   H(+) [cytosol] + fagopyritol A3 [cytosol] ⇌ H(+) [extracellular space] + fagopyritol A3 [extracellular space]

6894. MNXR174889_e
   H(+) [cytosol] + beta-D-apiofuranosyl-(1->6)-D-glucose [cytosol] + ADP [cytosol] + phosphate [cytosol] ⇌ ATP [cytosol] + H2O [cytosol] + beta-D-apiofuranosyl-(1->6)-D-glucose [extracellular space]

6895. MNXR178766_e
   beta-D-apiofuranosyl-(1->6)-D-glucose [cytosol] ⇌ beta-D-apiofuranosyl-(1->6)-D-glucose [extracellular space]

6896. MNXR178889_e
   H(+) [cytosol] + beta-D-apiofuranosyl-(1->6)-D-glucose [cytosol] ⇌ H(+) [extracellular space] + beta-D-apiofuranosyl-(1->6)-D-glucose [extracellular space]

6897. MNXR174890_e
   H(+) [cytosol] + alpha-D-Galp2,6S2-(1->3)-beta-D-Galp2S-(1->4)-alpha-D-Galp2,6S2-(1->3)-D-Galp2S [cytosol] + ADP [cytosol] + phosphate [cytosol] ⇌ ATP [cytosol] + H2O [cytosol] + alpha-D-Galp2,6S2-(1->3)-beta-D-Galp2S-(1->4)-alpha-D-Galp2,6S2-(1->3)-D-Galp2S [extracellular space]

6898. MNXR178777_e
   alpha-D-Galp2,6S2-(1->3)-beta-D-Galp2S-(1->4)-alpha-D-Galp2,6S2-(1->3)-D-Galp2S [cytosol] ⇌ alpha-D-Galp2,6S2-(1->3)-beta-D-Galp2S-(1->4)-alpha-D-Galp2,6S2-(1->3)-D-Galp2S [extracellular space]

6899. MNXR178900_e
   H(+) [cytosol] + alpha-D-Galp2,6S2-(1->3)-beta-D-Galp2S-(1->4)-alpha-D-Galp2,6S2-(1->3)-D-Galp2S [cytosol] ⇌ H(+) [extracellular space] + alpha-D-Galp2,6S2-(1->3)-beta-D-Galp2S-(1->4)-alpha-D-Galp2,6S2-(1->3)-D-Galp2S [extracellular space]

6900. MNXR174891_e
   H(+) [cytosol] + ADP [cytosol] + tetraacyldisaccharide 4-phosphate [cytosol] + phosphate [cytosol] ⇌ ATP [cytosol] + H2O [cytosol] + tetraacyldisaccharide 4-phosphate [extracellular space]

6901. MNXR178788_e
   tetraacyldisaccharide 4-phosphate [cytosol] ⇌ tetraacyldisaccharide 4-phosphate [extracellular space]

6902. MNXR178915_e
   H(+) [cytosol] + tetraacyldisaccharide 4-phosphate [cytosol] ⇌ H(+) [extracellular space] + tetraacyldisaccharide 4-phosphate [extracellular space]

6903. MNXR174893_e
   H(+) [cytosol] + ADP [cytosol] + N(omega)-hydroxy-L-arginine [cytosol] + phosphate [cytosol] ⇌ ATP [cytosol] + H2O [cytosol] + N(omega)-hydroxy-L-arginine [extracellular space]

6904. MNXR174897_e
   H(+) [cytosol] + 4-fluoro-L-tryptophan [cytosol] + ADP [cytosol] + phosphate [cytosol] ⇌ ATP [cytosol] + H2O [cytosol] + 4-fluoro-L-tryptophan [extracellular space]

6905. MNXR174900_e
   H(+) [cytosol] + muramyl dipeptide [cytosol] + ADP [cytosol] + phosphate [cytosol] ⇌ ATP [cytosol] + H2O [cytosol] + muramyl dipeptide [extracellular space]

6906. MNXR174903_e
   H(+) [cytosol] + ADP [cytosol] + nodularin [cytosol] + phosphate [cytosol] ⇌ ATP [cytosol] + H2O [cytosol] + nodularin [extracellular space]

6907. MNXR174904_e
   H(+) [cytosol] + anabaenopeptilide 90B [cytosol] + ADP [cytosol] + phosphate [cytosol] ⇌ ATP [cytosol] + H2O [cytosol] + anabaenopeptilide 90B [extracellular space]

6908. MNXR174905_e
   H(+) [cytosol] + ADP [cytosol] + Anabaenopeptilide 90A [cytosol] + phosphate [cytosol] ⇌ ATP [cytosol] + H2O [cytosol] + Anabaenopeptilide 90A [extracellular space]

6909. MNXR174906_e
   H(+) [cytosol] + ADP [cytosol] + Nostopeptolide A2 [cytosol] + phosphate [cytosol] ⇌ ATP [cytosol] + H2O [cytosol] + Nostopeptolide A2 [extracellular space]

6910. MNXR174907_e
   H(+) [cytosol] + ADP [cytosol] + Nostopeptolide A1 [cytosol] + phosphate [cytosol] ⇌ ATP [cytosol] + H2O [cytosol] + Nostopeptolide A1 [extracellular space]

6911. MNXR174908_e
   H(+) [cytosol] + nostocyclopeptide A1 [cytosol] + ADP [cytosol] + phosphate [cytosol] ⇌ ATP [cytosol] + H2O [cytosol] + nostocyclopeptide A1 [extracellular space]

6912. MNXR174909_e
   H(+) [cytosol] + nostocyclopeptide A2 [cytosol] + ADP [cytosol] + phosphate [cytosol] ⇌ ATP [cytosol] + H2O [cytosol] + nostocyclopeptide A2 [extracellular space]

6913. MNXR174910_e
   H(+) [cytosol] + nostocyclopeptide A3 [cytosol] + ADP [cytosol] + phosphate [cytosol] ⇌ ATP [cytosol] + H2O [cytosol] + nostocyclopeptide A3 [extracellular space]

6914. MNXR174911_e
   H(+) [cytosol] + ADP [cytosol] + Barbamide [cytosol] + phosphate [cytosol] ⇌ ATP [cytosol] + H2O [cytosol] + Barbamide [extracellular space]

6915. MNXR174912_e
   H(+) [cytosol] + ADP [cytosol] + curacin A [cytosol] + phosphate [cytosol] ⇌ ATP [cytosol] + H2O [cytosol] + curacin A [extracellular space]

6916. MNXR174913_e
   H(+) [cytosol] + ADP [cytosol] + Curacin A [cytosol] + phosphate [cytosol] ⇌ ATP [cytosol] + H2O [cytosol] + Curacin A [extracellular space]

6917. MNXR174914_e
   H(+) [cytosol] + ADP [cytosol] + aeruginosin 98-b [cytosol] + phosphate [cytosol] ⇌ ATP [cytosol] + H2O [cytosol] + aeruginosin 98-b [extracellular space]

6918. MNXR174915_e
   H(+) [cytosol] + ADP [cytosol] + aeruginosin A [cytosol] + phosphate [cytosol] ⇌ ATP [cytosol] + H2O [cytosol] + aeruginosin A [extracellular space]

6919. MNXR174916_e
   H(+) [cytosol] + ADP [cytosol] + microginin 690 [cytosol] + phosphate [cytosol] ⇌ ATP [cytosol] + H2O [cytosol] + microginin 690 [extracellular space]

6920. MNXR174917_e
   H(+) [cytosol] + ADP [cytosol] + Aeruginopeptin 95B [cytosol] + phosphate [cytosol] ⇌ ATP [cytosol] + H2O [cytosol] + Aeruginopeptin 95B [extracellular space]

6921. MNXR174918_e
   H(+) [cytosol] + ADP [cytosol] + Aeruginopeptin 95A [cytosol] + phosphate [cytosol] ⇌ ATP [cytosol] + H2O [cytosol] + Aeruginopeptin 95A [extracellular space]

6922. MNXR174919_e
   H(+) [cytosol] + ADP [cytosol] + Aeruginopeptin 228B [cytosol] + phosphate [cytosol] ⇌ ATP [cytosol] + H2O [cytosol] + Aeruginopeptin 228B [extracellular space]

6923. MNXR174920_e
   H(+) [cytosol] + ADP [cytosol] + Aeruginopeptin 228A [cytosol] + phosphate [cytosol] ⇌ ATP [cytosol] + H2O [cytosol] + Aeruginopeptin 228A [extracellular space]

6924. MNXR174921_e
   H(+) [cytosol] + ADP [cytosol] + Aeruginopeptin 917S-B [cytosol] + phosphate [cytosol] ⇌ ATP [cytosol] + H2O [cytosol] + Aeruginopeptin 917S-B [extracellular space]

6925. MNXR174922_e
   H(+) [cytosol] + ADP [cytosol] + Aeruginopeptin 917S-C [cytosol] + phosphate [cytosol] ⇌ ATP [cytosol] + H2O [cytosol] + Aeruginopeptin 917S-C [extracellular space]

6926. MNXR174923_e
   H(+) [cytosol] + ADP [cytosol] + Aeruginopeptin 917S-A [cytosol] + phosphate [cytosol] ⇌ ATP [cytosol] + H2O [cytosol] + Aeruginopeptin 917S-A [extracellular space]

6927. MNXR174924_e
   H(+) [cytosol] + ADP [cytosol] + nodularin V [cytosol] + phosphate [cytosol] ⇌ ATP [cytosol] + H2O [cytosol] + nodularin V [extracellular space]

6928. MNXR174925_e
   H(+) [cytosol] + ADP [cytosol] + bistratamide A [cytosol] + phosphate [cytosol] ⇌ ATP [cytosol] + H2O [cytosol] + bistratamide A [extracellular space]

6929. MNXR174926_e
   H(+) [cytosol] + ADP [cytosol] + bistratamide B [cytosol] + phosphate [cytosol] ⇌ ATP [cytosol] + H2O [cytosol] + bistratamide B [extracellular space]

6930. MNXR174927_e
   H(+) [cytosol] + ADP [cytosol] + bistratamide E [cytosol] + phosphate [cytosol] ⇌ ATP [cytosol] + H2O [cytosol] + bistratamide E [extracellular space]

6931. MNXR174928_e
   H(+) [cytosol] + ADP [cytosol] + dendroamide A [cytosol] + phosphate [cytosol] ⇌ ATP [cytosol] + H2O [cytosol] + dendroamide A [extracellular space]

6932. MNXR174929_e
   H(+) [cytosol] + obyanamide [cytosol] + ADP [cytosol] + phosphate [cytosol] ⇌ ATP [cytosol] + H2O [cytosol] + obyanamide [extracellular space]

6933. MNXR174930_e
   H(+) [cytosol] + ADP [cytosol] + nostocyclamide [cytosol] + phosphate [cytosol] ⇌ ATP [cytosol] + H2O [cytosol] + nostocyclamide [extracellular space]

6934. MNXR174931_e
   H(+) [cytosol] + ADP [cytosol] + nostocyclamide M [cytosol] + phosphate [cytosol] ⇌ ATP [cytosol] + H2O [cytosol] + nostocyclamide M [extracellular space]

6935. MNXR174932_e
   H(+) [cytosol] + ADP [cytosol] + raocyclamide A [cytosol] + phosphate [cytosol] ⇌ ATP [cytosol] + H2O [cytosol] + raocyclamide A [extracellular space]

6936. MNXR174933_e
   H(+) [cytosol] + ADP [cytosol] + raocyclamide B [cytosol] + phosphate [cytosol] ⇌ ATP [cytosol] + H2O [cytosol] + raocyclamide B [extracellular space]

6937. MNXR174934_e
   H(+) [cytosol] + ADP [cytosol] + tenuecyclamide A [cytosol] + phosphate [cytosol] ⇌ ATP [cytosol] + H2O [cytosol] + tenuecyclamide A [extracellular space]

6938. MNXR174935_e
   H(+) [cytosol] + ADP [cytosol] + tenuecyclamide C [cytosol] + phosphate [cytosol] ⇌ ATP [cytosol] + H2O [cytosol] + tenuecyclamide C [extracellular space]

6939. MNXR174936_e
   H(+) [cytosol] + ADP [cytosol] + ulongamide F [cytosol] + phosphate [cytosol] ⇌ ATP [cytosol] + H2O [cytosol] + ulongamide F [extracellular space]

6940. MNXR174937_e
   H(+) [cytosol] + ADP [cytosol] + Westiellamide [cytosol] + phosphate [cytosol] ⇌ ATP [cytosol] + H2O [cytosol] + Westiellamide [extracellular space]

6941. MNXR174938_e
   H(+) [cytosol] + ADP [cytosol] + symplostatin 1 [cytosol] + phosphate [cytosol] ⇌ ATP [cytosol] + H2O [cytosol] + symplostatin 1 [extracellular space]

6942. MNXR174939_e
   H(+) [cytosol] + ADP [cytosol] + scyptolin A [cytosol] + phosphate [cytosol] ⇌ ATP [cytosol] + H2O [cytosol] + scyptolin A [extracellular space]

6943. MNXR174940_e
   H(+) [cytosol] + ADP [cytosol] + schizopeptin 791 [cytosol] + phosphate [cytosol] ⇌ ATP [cytosol] + H2O [cytosol] + schizopeptin 791 [extracellular space]

6944. MNXR174941_e
   H(+) [cytosol] + ADP [cytosol] + gramicidin A [cytosol] + phosphate [cytosol] ⇌ ATP [cytosol] + H2O [cytosol] + gramicidin A [extracellular space]

6945. MNXR174942_e
   H(+) [cytosol] + ADP [cytosol] + gramicidin B [cytosol] + phosphate [cytosol] ⇌ ATP [cytosol] + H2O [cytosol] + gramicidin B [extracellular space]

6946. MNXR174943_e
   H(+) [cytosol] + ADP [cytosol] + gramicidin C [cytosol] + phosphate [cytosol] ⇌ ATP [cytosol] + H2O [cytosol] + gramicidin C [extracellular space]

6947. MNXR174944_e
   H(+) [cytosol] + ADP [cytosol] + aeruginosin B [cytosol] + phosphate [cytosol] ⇌ ATP [cytosol] + H2O [cytosol] + aeruginosin B [extracellular space]

6948. MNXR174946_e
   H(+) [cytosol] + angiotensin II [cytosol] + ADP [cytosol] + phosphate [cytosol] ⇌ ATP [cytosol] + H2O [cytosol] + angiotensin II [extracellular space]

6949. MNXR174947_e
   H(+) [cytosol] + ADP [cytosol] + angiotensin-(1-7) [cytosol] + phosphate [cytosol] ⇌ ATP [cytosol] + H2O [cytosol] + angiotensin-(1-7) [extracellular space]

6950. MNXR174949_e
   H(+) [cytosol] + ADP [cytosol] + L-balenine [cytosol] + phosphate [cytosol] ⇌ ATP [cytosol] + H2O [cytosol] + L-balenine [extracellular space]

6951. MNXR174950_e
   H(+) [cytosol] + ADP [cytosol] + D-alanyl-(R)-lactate [cytosol] + phosphate [cytosol] ⇌ ATP [cytosol] + H2O [cytosol] + D-alanyl-(R)-lactate [extracellular space]

6952. MNXR174951_e
   H(+) [cytosol] + ADP [cytosol] + D-alanyl-D-serine [cytosol] + phosphate [cytosol] ⇌ ATP [cytosol] + H2O [cytosol] + D-alanyl-D-serine [extracellular space]

6953. MNXR174952_e
   H(+) [cytosol] + ADP [cytosol] + Ser-Gly [cytosol] + phosphate [cytosol] ⇌ ATP [cytosol] + H2O [cytosol] + Ser-Gly [extracellular space]

6954. MNXR174953_e
   H(+) [cytosol] + angiotensin I [cytosol] + ADP [cytosol] + phosphate [cytosol] ⇌ ATP [cytosol] + H2O [cytosol] + angiotensin I [extracellular space]

6955. MNXR174954_e
   H(+) [cytosol] + ADP [cytosol] + Glu-Glu [cytosol] + phosphate [cytosol] ⇌ ATP [cytosol] + H2O [cytosol] + Glu-Glu [extracellular space]

6956. MNXR174955_e
   H(+) [cytosol] + beta-homovaline-beta-homoalanine-beta-homoleucine [cytosol] + ADP [cytosol] + phosphate [cytosol] ⇌ ATP [cytosol] + H2O [cytosol] + beta-homovaline-beta-homoalanine-beta-homoleucine [extracellular space]

6957. MNXR174956_e
   H(+) [cytosol] + L-beta-homoalanyl-L-beta-homoleucine [cytosol] + ADP [cytosol] + phosphate [cytosol] ⇌ ATP [cytosol] + H2O [cytosol] + L-beta-homoalanyl-L-beta-homoleucine [extracellular space]

6958. MNXR174957_e
   H(+) [cytosol] + ADP [cytosol] + N-Acetyl-D-glucosaminyl-N-acetylmuramoyl-L-Ala-D-glutamyl-6-carboxy-L-lysyl-D-alanine [cytosol] + phosphate [cytosol] ⇌ ATP [cytosol] + H2O [cytosol] + N-Acetyl-D-glucosaminyl-N-acetylmuramoyl-L-Ala-D-glutamyl-6-carboxy-L-lysyl-D-alanine [extracellular space]

6959. MNXR174958_e
   H(+) [cytosol] + ADP [cytosol] + N-acetyl-D-glucosaminyl-N-acetylmuramoyl-L-alanyl-D-glutamyl-6-carboxy-L-lysine [cytosol] + phosphate [cytosol] ⇌ ATP [cytosol] + H2O [cytosol] + N-acetyl-D-glucosaminyl-N-acetylmuramoyl-L-alanyl-D-glutamyl-6-carboxy-L-lysine [extracellular space]

6960. MNXR174959_e
   H(+) [cytosol] + ADP [cytosol] + L-methionyl-L-alanine [cytosol] + phosphate [cytosol] ⇌ ATP [cytosol] + H2O [cytosol] + L-methionyl-L-alanine [extracellular space]

6961. MNXR174960_e
   H(+) [cytosol] + ADP [cytosol] + glycyl-L-asparagine [cytosol] + phosphate [cytosol] ⇌ ATP [cytosol] + H2O [cytosol] + glycyl-L-asparagine [extracellular space]

6962. MNXR174961_e
   H(+) [cytosol] + ADP [cytosol] + L-alanyl-L-threonine [cytosol] + phosphate [cytosol] ⇌ ATP [cytosol] + H2O [cytosol] + L-alanyl-L-threonine [extracellular space]

6963. MNXR174963_e
   H(+) [cytosol] + ADP [cytosol] + L-tyrosyl-L-arginine [cytosol] + phosphate [cytosol] ⇌ ATP [cytosol] + H2O [cytosol] + L-tyrosyl-L-arginine [extracellular space]

6964. MNXR174964_e
   H(+) [cytosol] + gamma-L-glutamyl-L-cysteinyl-beta-alanine [cytosol] + ADP [cytosol] + phosphate [cytosol] ⇌ ATP [cytosol] + H2O [cytosol] + gamma-L-glutamyl-L-cysteinyl-beta-alanine [extracellular space]

6965. MNXR174965_e
   H(+) [cytosol] + ADP [cytosol] + glycyl-L-glutamate [cytosol] + phosphate [cytosol] ⇌ ATP [cytosol] + H2O [cytosol] + glycyl-L-glutamate [extracellular space]

6966. MNXR174966_e
   H(+) [cytosol] + anserine [cytosol] + ADP [cytosol] + phosphate [cytosol] ⇌ ATP [cytosol] + H2O [cytosol] + anserine [extracellular space]

6967. MNXR174967_e
   H(+) [cytosol] + L-alanyl-gamma-D-glutamyl-meso-2,6-diaminopimeloyl-D-alanine [cytosol] + ADP [cytosol] + phosphate [cytosol] ⇌ ATP [cytosol] + H2O [cytosol] + L-alanyl-gamma-D-glutamyl-meso-2,6-diaminopimeloyl-D-alanine [extracellular space]

6968. MNXR174971_e
   H(+) [cytosol] + ADP [cytosol] + Leu-Leu [cytosol] + phosphate [cytosol] ⇌ ATP [cytosol] + H2O [cytosol] + Leu-Leu [extracellular space]

6969. MNXR174974_e
   H(+) [cytosol] + ADP [cytosol] + N(1),N(12)-diacetylspermine [cytosol] + phosphate [cytosol] ⇌ ATP [cytosol] + H2O [cytosol] + N(1),N(12)-diacetylspermine [extracellular space]

6970. MNXR174975_e
   H(+) [cytosol] + ADP [cytosol] + thermospermine [cytosol] + phosphate [cytosol] ⇌ ATP [cytosol] + H2O [cytosol] + thermospermine [extracellular space]

6971. MNXR174976_e
   H(+) [cytosol] + N(1)-aminopropylagmatine [cytosol] + ADP [cytosol] + phosphate [cytosol] ⇌ ATP [cytosol] + H2O [cytosol] + N(1)-aminopropylagmatine [extracellular space]

6972. MNXR174977_e
   H(+) [cytosol] + ADP [cytosol] + caldopentamine [cytosol] + phosphate [cytosol] ⇌ ATP [cytosol] + H2O [cytosol] + caldopentamine [extracellular space]

6973. MNXR174978_e
   H(+) [cytosol] + ADP [cytosol] + Quaternary-Amines [cytosol] + phosphate [cytosol] ⇌ ATP [cytosol] + H2O [cytosol] + Quaternary-Amines [extracellular space]

6974. MNXR174979_e
   H(+) [cytosol] + ADP [cytosol] + Vitamins-B12 [cytosol] + phosphate [cytosol] ⇌ ATP [cytosol] + H2O [cytosol] + Vitamins-B12 [extracellular space]

6975. MNXR174980_e
   H(+) [cytosol] + Coalpha-[alpha-(5-methoxybenzimidazolyl)]-Cobeta-adenosylcobamide 5'-phosphate [cytosol] + ADP [cytosol] + phosphate [cytosol] ⇌ ATP [cytosol] + H2O [cytosol] + Coalpha-[alpha-(5-methoxybenzimidazolyl)]-Cobeta-adenosylcobamide 5'-phosphate [extracellular space]

6976. MNXR174981_e
   H(+) [cytosol] + ADP [cytosol] + cyanocob(III)alamin [cytosol] + phosphate [cytosol] ⇌ ATP [cytosol] + H2O [cytosol] + cyanocob(III)alamin [extracellular space]

6977. MNXR174982_e
   H(+) [cytosol] + ADP [cytosol] + methylcob(III)alamin [cytosol] + phosphate [cytosol] ⇌ ATP [cytosol] + H2O [cytosol] + methylcob(III)alamin [extracellular space]

6978. MNXR174983_e
   H(+) [cytosol] + ADP [cytosol] + hydroxycobalamin [cytosol] + phosphate [cytosol] ⇌ ATP [cytosol] + H2O [cytosol] + hydroxycobalamin [extracellular space]

6979. MNXR174984_e
   H(+) [cytosol] + ADP [cytosol] + Fe-siderophores [cytosol] + phosphate [cytosol] ⇌ ATP [cytosol] + H2O [cytosol] + Fe-siderophores [extracellular space]

6980. MNXR178025_e
   Fe-siderophores [cytosol] ⇌ Fe-siderophores [extracellular space]

6981. MNXR174987_e
   Kdo-lipid A [cytosol] + H(+) [extracellular space] + ADP [extracellular space] + phosphate [extracellular space] ⇌ Kdo-lipid A [extracellular space] + ATP [extracellular space] + H2O [extracellular space]

6982. MNXR174993_e
   H(+) [cytosol] + ADP [cytosol] + phosphate [cytosol] + lipid A (E. coli) [extracellular space] ⇌ ATP [cytosol] + lipid A (E. coli) [cytosol] + H2O [cytosol]

6983. MNXR174994_e
   H(+) [cytosol] + ADP [cytosol] + phosphate [cytosol] + Gro-P-beta-D-ManNAc-(1->4)-alpha-D-GlcNAc-PP-Und [extracellular space] ⇌ Gro-P-beta-D-ManNAc-(1->4)-alpha-D-GlcNAc-PP-Und [cytosol] + ATP [cytosol] + H2O [cytosol]

6984. MNXR175002_e
   cephalosporin C [cytosol] + H(+) [extracellular space] + ADP [extracellular space] + phosphate [extracellular space] ⇌ cephalosporin C [extracellular space] + ATP [extracellular space] + H2O [extracellular space]

6985. MNXR175003_e
   H(+) [cytosol] + ADP [cytosol] + phosphate [cytosol] + terpentecin [extracellular space] ⇌ ATP [cytosol] + terpentecin [cytosol] + H2O [cytosol]

6986. MNXR175004_e
   rifamycin SV [cytosol] + H(+) [extracellular space] + ADP [extracellular space] + phosphate [extracellular space] ⇌ rifamycin SV [extracellular space] + ATP [extracellular space] + H2O [extracellular space]

6987. MNXR175006_e
   H(+) [cytosol] + ADP [cytosol] + phosphate [cytosol] + destruxin B [extracellular space] ⇌ ATP [cytosol] + destruxin B [cytosol] + H2O [cytosol]

6988. MNXR175007_e
   concanamycin A [cytosol] + H(+) [extracellular space] + ADP [extracellular space] + phosphate [extracellular space] ⇌ concanamycin A [extracellular space] + ATP [extracellular space] + H2O [extracellular space]

6989. MNXR175008_e
   H(+) [cytosol] + ADP [cytosol] + phosphate [cytosol] + bafilomycin A1 [extracellular space] ⇌ ATP [cytosol] + bafilomycin A1 [cytosol] + H2O [cytosol]

6990. MNXR175009_e
   H(+) [cytosol] + ADP [cytosol] + phosphate [cytosol] + vancomycin [extracellular space] ⇌ ATP [cytosol] + vancomycin [cytosol] + H2O [cytosol]

6991. MNXR175010_e
   H(+) [cytosol] + ADP [cytosol] + phosphate [cytosol] + Teicoplanin [extracellular space] ⇌ ATP [cytosol] + Teicoplanin [cytosol] + H2O [cytosol]

6992. MNXR175011_e
   ceftriaxone [cytosol] + H(+) [extracellular space] + ADP [extracellular space] + phosphate [extracellular space] ⇌ ceftriaxone [extracellular space] + ATP [extracellular space] + H2O [extracellular space]

6993. MNXR175012_e
   nisin [cytosol] + H(+) [extracellular space] + ADP [extracellular space] + phosphate [extracellular space] ⇌ nisin [extracellular space] + ATP [extracellular space] + H2O [extracellular space]

6994. MNXR175013_e
   H(+) [cytosol] + ADP [cytosol] + phosphate [cytosol] + enterocin [extracellular space] ⇌ ATP [cytosol] + enterocin [cytosol] + H2O [cytosol]

6995. MNXR175014_e
   H(+) [cytosol] + ADP [cytosol] + phosphate [cytosol] + streptothricin F acid [extracellular space] ⇌ ATP [cytosol] + streptothricin F acid [cytosol] + H2O [cytosol]

6996. MNXR175015_e
   H(+) [cytosol] + ADP [cytosol] + phosphate [cytosol] + streptothricin D [extracellular space] ⇌ ATP [cytosol] + streptothricin D [cytosol] + H2O [cytosol]

6997. MNXR175016_e
   H(+) [cytosol] + ADP [cytosol] + phosphate [cytosol] + streptothricin D acid [extracellular space] ⇌ ATP [cytosol] + streptothricin D acid [cytosol] + H2O [cytosol]

6998. MNXR175018_e
   H(+) [cytosol] + ADP [cytosol] + phosphate [cytosol] + Jadomycin B [extracellular space] ⇌ ATP [cytosol] + Jadomycin B [cytosol] + H2O [cytosol]

6999. MNXR175019_e
   H(+) [cytosol] + ADP [cytosol] + phosphate [cytosol] + Jadomycin A [extracellular space] ⇌ ATP [cytosol] + Jadomycin A [cytosol] + H2O [cytosol]

7000. MNXR175020_e
   H(+) [cytosol] + ADP [cytosol] + phosphate [cytosol] + gaudimycin A [extracellular space] ⇌ ATP [cytosol] + gaudimycin A [cytosol] + H2O [cytosol]

7001. MNXR175021_e
   H(+) [cytosol] + ADP [cytosol] + phosphate [cytosol] + gaudimycin B [extracellular space] ⇌ ATP [cytosol] + gaudimycin B [cytosol] + H2O [cytosol]

7002. MNXR175022_e
   H(+) [cytosol] + ADP [cytosol] + phosphate [cytosol] + oviedomycin [extracellular space] ⇌ ATP [cytosol] + oviedomycin [cytosol] + H2O [cytosol]

7003. MNXR175023_e
   Kinamycin D [cytosol] + H(+) [extracellular space] + ADP [extracellular space] + phosphate [extracellular space] ⇌ Kinamycin D [extracellular space] + ATP [extracellular space] + H2O [extracellular space]

7004. MNXR175024_e
   PD116740 [cytosol] + H(+) [extracellular space] + ADP [extracellular space] + phosphate [extracellular space] ⇌ PD116740 [extracellular space] + ATP [extracellular space] + H2O [extracellular space]

7005. MNXR175025_e
   H(+) [cytosol] + ADP [cytosol] + phosphate [cytosol] + UWM6 [extracellular space] ⇌ ATP [cytosol] + UWM6 [cytosol] + H2O [cytosol]

7006. MNXR175026_e
   H(+) [cytosol] + ADP [cytosol] + phosphate [cytosol] + prejadomycin [extracellular space] ⇌ ATP [cytosol] + prejadomycin [cytosol] + H2O [cytosol]

7007. MNXR175027_e
   8-methyltetraphene-1,5,6,11,12-pentol [cytosol] + H(+) [extracellular space] + ADP [extracellular space] + phosphate [extracellular space] ⇌ 8-methyltetraphene-1,5,6,11,12-pentol [extracellular space] + ATP [extracellular space] + H2O [extracellular space]

7008. MNXR175028_e
   H(+) [cytosol] + ADP [cytosol] + phosphate [cytosol] + dehydrorabelomycin [extracellular space] ⇌ ATP [cytosol] + dehydrorabelomycin [cytosol] + H2O [cytosol]

7009. MNXR175029_e
   H(+) [cytosol] + ADP [cytosol] + phosphate [cytosol] + Rabelomycin [extracellular space] ⇌ ATP [cytosol] + Rabelomycin [cytosol] + H2O [cytosol]

7010. MNXR175030_e
   H(+) [cytosol] + ADP [cytosol] + phosphate [cytosol] + (3R,12betaS)-3,7,8-trihydroxy-3-methyl-4,12beta-dihydro-2H-tetraphene-1,6-dione [extracellular space] ⇌ ATP [cytosol] + (3R,12betaS)-3,7,8-trihydroxy-3-methyl-4,12beta-dihydro-2H-tetraphene-1,6-dione [cytosol] + H2O [cytosol]

7011. MNXR175031_e
   H(+) [cytosol] + ADP [cytosol] + phosphate [cytosol] + 3-(2-formyl-6-hydroxy-4-methylphenyl)-8-hydroxy-1,4-dioxonaphthalene-2-carboxylate [extracellular space] ⇌ ATP [cytosol] + 3-(2-formyl-6-hydroxy-4-methylphenyl)-8-hydroxy-1,4-dioxonaphthalene-2-carboxylate [cytosol] + H2O [cytosol]

7012. MNXR175032_e
   aclacinomycin A [cytosol] + H(+) [extracellular space] + ADP [extracellular space] + phosphate [extracellular space] ⇌ aclacinomycin A [extracellular space] + ATP [extracellular space] + H2O [extracellular space]

7013. MNXR175033_e
   avermectin B1a [cytosol] + H(+) [extracellular space] + ADP [extracellular space] + phosphate [extracellular space] ⇌ avermectin B1a [extracellular space] + ATP [extracellular space] + H2O [extracellular space]

7014. MNXR175034_e
   avermectin B1b [cytosol] + H(+) [extracellular space] + ADP [extracellular space] + phosphate [extracellular space] ⇌ avermectin B1b [extracellular space] + ATP [extracellular space] + H2O [extracellular space]

7015. MNXR175035_e
   H(+) [cytosol] + ADP [cytosol] + phosphate [cytosol] + Megalomicin A [extracellular space] ⇌ ATP [cytosol] + Megalomicin A [cytosol] + H2O [cytosol]

7016. MNXR175036_e
   H(+) [cytosol] + ADP [cytosol] + phosphate [cytosol] + megalomicin C [extracellular space] ⇌ ATP [cytosol] + megalomicin C [cytosol] + H2O [cytosol]

7017. MNXR175037_e
   H(+) [cytosol] + ADP [cytosol] + phosphate [cytosol] + 5,10-dihydrophenazine-1,6-dicarboxylate [extracellular space] ⇌ ATP [cytosol] + 5,10-dihydrophenazine-1,6-dicarboxylate [cytosol] + H2O [cytosol]

7018. MNXR175038_e
   H(+) [cytosol] + ADP [cytosol] + phosphate [cytosol] + (1R,6R)-1,4,5,5a,6,9-hexahydrophenazine-1,6-dicarboxylate [extracellular space] ⇌ ATP [cytosol] + (1R,6R)-1,4,5,5a,6,9-hexahydrophenazine-1,6-dicarboxylate [cytosol] + H2O [cytosol]

7019. MNXR175039_e
   H(+) [cytosol] + ADP [cytosol] + phosphate [cytosol] + sangivamycin [extracellular space] ⇌ sangivamycin [cytosol] + ATP [cytosol] + H2O [cytosol]

7020. MNXR175040_e
   H(+) [cytosol] + ADP [cytosol] + phosphate [cytosol] + tubercidin [extracellular space] ⇌ ATP [cytosol] + tubercidin [cytosol] + H2O [cytosol]

7021. MNXR175041_e
   H(+) [cytosol] + ADP [cytosol] + phosphate [cytosol] + cadeguomycin [extracellular space] ⇌ ATP [cytosol] + cadeguomycin [cytosol] + H2O [cytosol]

7022. MNXR175042_e
   H(+) [cytosol] + ADP [cytosol] + phosphate [cytosol] + toyocamycin [extracellular space] ⇌ ATP [cytosol] + toyocamycin [cytosol] + H2O [cytosol]

7023. MNXR175043_e
   H(+) [cytosol] + ADP [cytosol] + phosphate [cytosol] + Candicidin D [extracellular space] ⇌ ATP [cytosol] + Candicidin D [cytosol] + H2O [cytosol]

7024. MNXR175044_e
   bleomycin A2 [cytosol] + H(+) [extracellular space] + ADP [extracellular space] + phosphate [extracellular space] ⇌ bleomycin A2 [extracellular space] + ATP [extracellular space] + H2O [extracellular space]

7025. MNXR175045_e
   H(+) [cytosol] + ADP [cytosol] + phosphate [cytosol] + Bleomycin B2 [extracellular space] ⇌ ATP [cytosol] + Bleomycin B2 [cytosol] + H2O [cytosol]

7026. MNXR175046_e
   H(+) [cytosol] + ADP [cytosol] + phosphate [cytosol] + Aureothin [extracellular space] ⇌ ATP [cytosol] + Aureothin [cytosol] + H2O [cytosol]

7027. MNXR175048_e
   H(+) [cytosol] + ADP [cytosol] + phosphate [cytosol] + colistin B [extracellular space] ⇌ ATP [cytosol] + colistin B [cytosol] + H2O [cytosol]

7028. MNXR175050_e
   H(+) [cytosol] + ADP [cytosol] + phosphate [cytosol] + PA 132 [extracellular space] ⇌ ATP [cytosol] + PA 132 [cytosol] + H2O [cytosol]

7029. MNXR175051_e
   pentalenolactone D [cytosol] + H(+) [extracellular space] + ADP [extracellular space] + phosphate [extracellular space] ⇌ pentalenolactone D [extracellular space] + ATP [extracellular space] + H2O [extracellular space]

7030. MNXR175052_e
   pentalenolactone F [cytosol] + H(+) [extracellular space] + ADP [extracellular space] + phosphate [extracellular space] ⇌ pentalenolactone F [extracellular space] + ATP [extracellular space] + H2O [extracellular space]

7031. MNXR175053_e
   neopentalenolactone D [cytosol] + H(+) [extracellular space] + ADP [extracellular space] + phosphate [extracellular space] ⇌ neopentalenolactone D [extracellular space] + ATP [extracellular space] + H2O [extracellular space]

7032. MNXR175054_e
   neopentalenolactone F [cytosol] + H(+) [extracellular space] + ADP [extracellular space] + phosphate [extracellular space] ⇌ neopentalenolactone F [extracellular space] + ATP [extracellular space] + H2O [extracellular space]

7033. MNXR175055_e
   pentalenolactone E [cytosol] + H(+) [extracellular space] + ADP [extracellular space] + phosphate [extracellular space] ⇌ pentalenolactone E [extracellular space] + ATP [extracellular space] + H2O [extracellular space]

7034. MNXR175056_e
   neopentalenolactone E [cytosol] + H(+) [extracellular space] + ADP [extracellular space] + phosphate [extracellular space] ⇌ neopentalenolactone E [extracellular space] + ATP [extracellular space] + H2O [extracellular space]

7035. MNXR175057_e
   H(+) [cytosol] + ADP [cytosol] + phosphate [cytosol] + neopentalenolactone [extracellular space] ⇌ ATP [cytosol] + neopentalenolactone [cytosol] + H2O [cytosol]

7036. MNXR175058_e
   erythromycin A [cytosol] + H(+) [extracellular space] + ADP [extracellular space] + phosphate [extracellular space] ⇌ erythromycin A [extracellular space] + ATP [extracellular space] + H2O [extracellular space]

7037. MNXR175059_e
   erythromycin B [cytosol] + H(+) [extracellular space] + ADP [extracellular space] + phosphate [extracellular space] ⇌ erythromycin B [extracellular space] + ATP [extracellular space] + H2O [extracellular space]

7038. MNXR175060_e
   H(+) [cytosol] + ADP [cytosol] + phosphate [cytosol] + erythromycin D [extracellular space] ⇌ ATP [cytosol] + erythromycin D [cytosol] + H2O [cytosol]

7039. MNXR175061_e
   H(+) [cytosol] + ADP [cytosol] + phosphate [cytosol] + erythromycin E [extracellular space] ⇌ ATP [cytosol] + erythromycin E [cytosol] + H2O [cytosol]

7040. MNXR175062_e
   azithromycin [cytosol] + H(+) [extracellular space] + ADP [extracellular space] + phosphate [extracellular space] ⇌ azithromycin [extracellular space] + ATP [extracellular space] + H2O [extracellular space]

7041. MNXR175063_e
   H(+) [cytosol] + ADP [cytosol] + phosphate [cytosol] + clarithromycin [extracellular space] ⇌ ATP [cytosol] + clarithromycin [cytosol] + H2O [cytosol]

7042. MNXR175064_e
   roxithromycin [cytosol] + H(+) [extracellular space] + ADP [extracellular space] + phosphate [extracellular space] ⇌ roxithromycin [extracellular space] + ATP [extracellular space] + H2O [extracellular space]

7043. MNXR175065_e
   H(+) [cytosol] + ADP [cytosol] + phosphate [cytosol] + mycinamicin III [extracellular space] ⇌ mycinamicin III [cytosol] + ATP [cytosol] + H2O [cytosol]

7044. MNXR175066_e
   H(+) [cytosol] + ADP [cytosol] + phosphate [cytosol] + mycinamicin IV [extracellular space] ⇌ ATP [cytosol] + mycinamicin IV [cytosol] + H2O [cytosol]

7045. MNXR175067_e
   H(+) [cytosol] + ADP [cytosol] + phosphate [cytosol] + mycinamicin II [extracellular space] ⇌ ATP [cytosol] + mycinamicin II [cytosol] + H2O [cytosol]

7046. MNXR175068_e
   H(+) [cytosol] + ADP [cytosol] + phosphate [cytosol] + mycinamicin VI [extracellular space] ⇌ ATP [cytosol] + mycinamicin VI [cytosol] + H2O [cytosol]

7047. MNXR175069_e
   H(+) [cytosol] + ADP [cytosol] + phosphate [cytosol] + Mycinamicin V [extracellular space] ⇌ ATP [cytosol] + Mycinamicin V [cytosol] + H2O [cytosol]

7048. MNXR175070_e
   H(+) [cytosol] + ADP [cytosol] + phosphate [cytosol] + L-oleandrosyl-oleandolide [extracellular space] ⇌ ATP [cytosol] + L-oleandrosyl-oleandolide [cytosol] + H2O [cytosol]

7049. MNXR175071_e
   H(+) [cytosol] + ADP [cytosol] + phosphate [cytosol] + L-olivosyl-oleandolide [extracellular space] ⇌ ATP [cytosol] + L-olivosyl-oleandolide [cytosol] + H2O [cytosol]

7050. MNXR175072_e
   H(+) [cytosol] + ADP [cytosol] + phosphate [cytosol] + oleandolide [extracellular space] ⇌ ATP [cytosol] + oleandolide [cytosol] + H2O [cytosol]

7051. MNXR175073_e
   10-deoxymethymycin [cytosol] + H(+) [extracellular space] + ADP [extracellular space] + phosphate [extracellular space] ⇌ 10-deoxymethymycin [extracellular space] + ATP [extracellular space] + H2O [extracellular space]

7052. MNXR175074_e
   10-deoxymethynolide [cytosol] + H(+) [extracellular space] + ADP [extracellular space] + phosphate [extracellular space] ⇌ 10-deoxymethynolide [extracellular space] + ATP [extracellular space] + H2O [extracellular space]

7053. MNXR175075_e
   methymycin [cytosol] + H(+) [extracellular space] + ADP [extracellular space] + phosphate [extracellular space] ⇌ methymycin [extracellular space] + ATP [extracellular space] + H2O [extracellular space]

7054. MNXR175076_e
   neomethymycin [cytosol] + H(+) [extracellular space] + ADP [extracellular space] + phosphate [extracellular space] ⇌ neomethymycin [extracellular space] + ATP [extracellular space] + H2O [extracellular space]

7055. MNXR175077_e
   H(+) [cytosol] + ADP [cytosol] + phosphate [cytosol] + narbomycin [extracellular space] ⇌ ATP [cytosol] + narbomycin [cytosol] + H2O [cytosol]

7056. MNXR175078_e
   pikromycin [cytosol] + H(+) [extracellular space] + ADP [extracellular space] + phosphate [extracellular space] ⇌ pikromycin [extracellular space] + ATP [extracellular space] + H2O [extracellular space]

7057. MNXR175079_e
   H(+) [cytosol] + ADP [cytosol] + phosphate [cytosol] + 3-O-alpha-L-mycarosylerythronolide B [extracellular space] ⇌ ATP [cytosol] + 3-O-alpha-L-mycarosylerythronolide B [cytosol] + H2O [cytosol]

7058. MNXR175080_e
   H(+) [cytosol] + ADP [cytosol] + phosphate [cytosol] + clindamycin [extracellular space] ⇌ ATP [cytosol] + clindamycin [cytosol] + H2O [cytosol]

Subsystem: Transport